A KEGG organism pathway
Organism: Klebsiella oxytoca CAV1374 (Prokaryotes > Bacteria > Enterobacteria > Klebsiella)
Genes are placed on KEGG's reference pathway by orthology. The organism may not use every step.

[Reaction sequence 1]
1) L-Glutamine => Carbamoyl phosphate. 2 ATP + L-Glutamine + HCO3- + H2O <=> 2 ADP + Orthophosphate + L-Glutamate + Carbamoyl phosphate (R00575, EC 6.3.5.5). Catalysed by carbamoyl-phosphate synthase large subunit: carB (AB185_31785); carbamoyl-phosphate synthase small subunit: AB185_31790.
2) Carbamoyl phosphate => N-Carbamoyl-L-aspartate. Carbamoyl phosphate + L-Aspartate <=> Orthophosphate + N-Carbamoyl-L-aspartate (R01397, EC 2.1.3.2). Catalysed by aspartate carbamoyltransferase catalytic subunit: AB185_33285; aspartate carbamoyltransferase regulatory subunit: AB185_33290.
3) N-Carbamoyl-L-aspartate <=> (S)-Dihydroorotate. (S)-Dihydroorotate + H2O <=> N-Carbamoyl-L-aspartate (R01993, EC 3.5.2.3). Catalysed by dihydroorotase: AB185_33375, AB185_24930, AB185_08700.
4) (S)-Dihydroorotate <=> Orotate. (S)-Dihydroorotate + Quinone <=> Orotate + Hydroquinone (R01868, EC 1.3.5.2). Catalysed by dihydroorotate dehydrogenase: AB185_25970.
5) Orotate + 5-Phospho-alpha-D-ribose 1-diphosphate <=> Orotidine 5'-phosphate. Orotidine 5'-phosphate + Diphosphate <=> Orotate + 5-Phospho-alpha-D-ribose 1-diphosphate (R01870, EC 2.4.2.10). Catalysed by orotate phosphoribosyltransferase: pyrE (AB185_07905).
6) Orotidine 5'-phosphate => UMP. Orotidine 5'-phosphate <=> UMP + CO2 (R00965, EC 4.1.1.23). Catalysed by orotidine-5'-phosphate decarboxylase: AB185_23755.

[Reaction sequence 2]
1) UDP => dUDP. dUDP + Thioredoxin disulfide + H2O <=> Thioredoxin + UDP (R02018, EC 1.17.4.1). Catalysed by ribonucleoside-diphosphate reductase alpha chain: AB185_13525, AB185_15965; ribonucleoside-diphosphate reductase beta chain: AB185_13520, AB185_15960.
2) dUDP <=> dUTP. ATP + dUDP <=> ADP + dUTP (R02331, EC 2.7.4.6). Catalysed by nucleoside-diphosphate kinase: AB185_14675.
3) dUTP => dUMP. dUTP + H2O <=> dUMP + Diphosphate (R02100, EC 3.6.1.23). Catalysed by dUTP diphosphatase: AB185_07915.
4) dUMP => dTMP. dUMP + 5,10-Methylenetetrahydrofolate <=> Dihydrofolate + dTMP (R02101, EC 2.1.1.45). Catalysed by thymidylate synthase: AB185_12345.
5) dTMP => dTDP. ATP + dTMP <=> ADP + dTDP (R02094, EC 2.7.4.9). Catalysed by dTMP kinase: AB185_24810.
6) dTDP <=> dTTP. ATP + dTDP <=> ADP + dTTP (R02093, EC 2.7.4.6). Catalysed by nucleoside-diphosphate kinase: AB185_14675.

[Reaction sequence 3]
1) UMP <=> UDP. ATP + UMP <=> ADP + UDP (R00158, EC 2.7.4.22). Catalysed by uridylate kinase: AB185_30990.
2) UDP <=> UTP. ATP + UDP <=> ADP + UTP (R00156, EC 2.7.4.6). Catalysed by nucleoside-diphosphate kinase: AB185_14675.
3) UTP => CTP. ATP + UTP + Ammonia <=> ADP + Orthophosphate + CTP (R00571, EC 6.3.4.2). Catalysed by CTP synthase: pyrG (AB185_12815), AB185_25730. Alternatively: ATP + UTP + L-Glutamine + H2O <=> ADP + Orthophosphate + CTP + L-Glutamate (R00573, EC 6.3.4.2). Catalysed by CTP synthase: pyrG, AB185_25730.
4) CTP <=> CDP. ATP + CDP <=> ADP + CTP (R00570, EC 2.7.4.6). Catalysed by nucleoside-diphosphate kinase: AB185_14675.

[Reaction sequence 4]
1) Uracil => (Z)-3-Ureidoacrylate peracid. Uracil + Reduced FMN + Oxygen <=> (Z)-3-Ureidoacrylate peracid + FMN (R09936, EC 1.14.99.46). Catalysed by pyrimidine oxygenase: AB185_25130; flavin reductase: AB185_25155.
2) (Z)-3-Ureidoacrylate peracid => (Z)-3-Peroxyaminoacrylate. (Z)-3-Ureidoacrylate peracid + H2O <=> (Z)-3-Peroxyaminoacrylate + Carbamate (R09947, EC 3.5.1.110). Catalysed by ureidoacrylate peracid hydrolase: AB185_25135.
3) (Z)-3-Peroxyaminoacrylate <=> Aminoacrylate (R09982). Catalysed by aminoacrylate peracid reductase: AB185_25140.
4) Aminoacrylate => 3-Oxopropanoate. Aminoacrylate + H2O <=> 3-Oxopropanoate + Ammonia (R09983, EC 3.5.1.-). Catalysed by aminoacrylate hydrolase: AB185_25145.
5) 3-Oxopropanoate => 3-Hydroxypropanoate. 3-Hydroxypropanoate + NADP+ <=> 3-Oxopropanoate + NADPH + H+ (R09289, EC 1.1.1.-). Catalysed by 3-hydroxypropanoate dehydrogenase: AB185_25150; 3-hydroxy acid dehydrogenase / malonic semialdehyde reductase: AB185_20355.

[Reaction sequence 5]
1) ADP => dADP. dADP + Thioredoxin disulfide + H2O <=> Thioredoxin + ADP (R02017, EC 1.17.4.1). Catalysed by ribonucleoside-diphosphate reductase alpha chain: AB185_13525, AB185_15965; ribonucleoside-diphosphate reductase beta chain: AB185_13520, AB185_15960.
2) dADP => dATP. ATP + dADP <=> ADP + dATP (R01137, EC 2.7.4.6). Catalysed by nucleoside-diphosphate kinase: AB185_14675.
3) New starting compound: GDP => dGDP. dGDP + Thioredoxin disulfide + H2O <=> GDP + Thioredoxin (R02019, EC 1.17.4.1). Catalysed by ribonucleoside-diphosphate reductase alpha chain: AB185_13525, AB185_15965; ribonucleoside-diphosphate reductase beta chain: AB185_13520, AB185_15960.
4) dGDP => dGTP. ATP + dGDP <=> ADP + dGTP (R01857, EC 2.7.4.6). Catalysed by nucleoside-diphosphate kinase: AB185_14675.
5) New starting compound: CDP => dCDP. dCDP + Thioredoxin disulfide + H2O <=> Thioredoxin + CDP (R02024, EC 1.17.4.1). Catalysed by ribonucleoside-diphosphate reductase alpha chain: AB185_13525, AB185_15965; ribonucleoside-diphosphate reductase beta chain: AB185_13520, AB185_15960.
6) dCDP <=> dCTP. ATP + dCDP <=> ADP + dCTP (R02326, EC 2.7.4.6). Catalysed by nucleoside-diphosphate kinase: AB185_14675.
7) New starting compound: UDP => dUDP. Reaction R02018 (AB185_13525, AB185_15965, AB185_13520, AB185_15960), as in step 1 of reaction sequence 2.
8) dUDP <=> dUTP. Reaction R02331 (AB185_14675), as in step 2 of reaction sequence 2.

[Reaction sequence 6 (genes listed for only part of it)]
1) Uracil <=> 5,6-Dihydrouracil. Reaction R00978 or R00977. No gene is listed for this step.
2) 5,6-Dihydrouracil <=> 3-Ureidopropionate. 5,6-Dihydrouracil + H2O <=> 3-Ureidopropionate (R02269, EC 3.5.2.2). Catalysed by dihydropyrimidinase: AB185_18585.
3) 3-Ureidopropionate => beta-Alanine. 3-Ureidopropionate + H2O <=> beta-Alanine + CO2 + Ammonia (R00905, EC 3.5.1.6). Catalysed by beta-ureidopropionase / N-carbamoyl-L-amino-acid hydrolase: AB185_28425.
4) New starting compound: Thymine <=> (R)-5,6-Dihydrothymine. Reaction R01415 or R11026. No gene is listed for this step.
5) (R)-5,6-Dihydrothymine <=> (R)-3-Ureidoisobutyrate. (R)-5,6-Dihydrothymine + H2O <=> (R)-3-Ureidoisobutyrate (R03055, EC 3.5.2.2). Catalysed by dihydropyrimidinase: AB185_18585.
6) (R)-3-Ureidoisobutyrate => (R)-3-Amino-2-methylpropanoate. (R)-3-Ureidoisobutyrate + H2O <=> (R)-3-Amino-2-methylpropanoate + CO2 + Ammonia (R04666, EC 3.5.1.6). Catalysed by beta-ureidopropionase / N-carbamoyl-L-amino-acid hydrolase: AB185_28425.

[Further reactions]
  Uracil => UMP. UMP + Diphosphate <=> Uracil + 5-Phospho-alpha-D-ribose 1-diphosphate (R00966, EC 2.4.2.9). Catalysed by uracil phosphoribosyltransferase: upp (AB185_14950).
  UMP => Uridine. UMP + H2O <=> Uridine + Orthophosphate (R00963, EC 3.1.3.5, 3.1.3.-). Catalysed by 5'-nucleotidase: AB185_27800; 5'/3'-nucleotidase: surE (AB185_12915), AB185_32800; pyrimidine 5'-nucleotidase: AB185_32185; 5'-nucleotidase / UDP-sugar diphosphatase: ushA (AB185_29200).
  Uridine => UMP. ATP + Uridine <=> ADP + UMP (R00964, EC 2.7.1.48). Catalysed by uridine kinase: AB185_16710.
  Uracil <=> Pseudouridine 5'-phosphate. Uracil + D-Ribose 5-phosphate <=> Pseudouridine 5'-phosphate + H2O (R01055, EC 4.2.1.70). Catalysed by pseudouridylate synthase: AB185_16185.
  UMP => Uracil. UMP + H2O <=> Uracil + D-Ribose 5-phosphate (R12955, EC 3.2.2.10). Catalysed by pyrimidine/purine-5'-nucleotide nucleosidase: AB185_12740.
  Uridine => UMP. UTP + Uridine <=> UDP + UMP (R00967). Catalysed by uridine kinase: AB185_16710.
  Uridine => UMP. GTP + Uridine <=> GDP + UMP (R00968, EC 2.7.1.48). Catalysed by uridine kinase: AB185_16710.
  Uridine => UMP. ITP + Uridine <=> IDP + UMP (R00970). Catalysed by uridine kinase: AB185_16710.
  Uridine => Uracil. Uridine + H2O <=> Uracil + D-Ribose (R01080, EC 3.2.2.3, 3.2.2.8). Catalysed by pyrimidine-specific ribonucleoside hydrolase: rihA (AB185_22005); non-specific riboncleoside hydrolase: AB185_31895.
  Uridine <=> Uracil. Uridine + Orthophosphate <=> Uracil + alpha-D-Ribose 1-phosphate (R01876, EC 2.4.2.2, 2.4.2.3). Catalysed by uridine phosphorylase: AB185_06280, AB185_05980; purine/pyrimidine-nucleoside phosphorylase: AB185_29850.
  Uridine => UMP. dGTP + Uridine <=> dGDP + UMP (R01880). Catalysed by uridine kinase: AB185_16710.
  Uridine => UMP. dTTP + Uridine <=> dTDP + UMP (R02097). Catalysed by uridine kinase: AB185_16710.
  Uridine => UMP. dCTP + Uridine <=> dCDP + UMP (R02327). Catalysed by uridine kinase: AB185_16710.
  Uridine => UMP. dUTP + Uridine <=> dUDP + UMP (R02332). Catalysed by uridine kinase: AB185_16710.
  dUMP => dUDP. ATP + dUMP <=> ADP + dUDP (R02098, EC 2.7.4.9). Catalysed by dTMP kinase: AB185_24810.
  dUMP => Deoxyuridine. dUMP + H2O <=> Deoxyuridine + Orthophosphate (R02102, EC 3.1.3.5, 3.1.3.89, 3.1.3.-). Catalysed by 5'-nucleotidase: AB185_27800; 5'/3'-nucleotidase: surE, AB185_32800; 5'-nucleotidase: AB185_13960; 5'-deoxynucleotidase: AB185_15705; pyrimidine 5'-nucleotidase: AB185_32185; 5'-nucleotidase / UDP-sugar diphosphatase: ushA.
  Deoxyuridine => dUMP. ATP + Deoxyuridine <=> ADP + dUMP (R02099, EC 2.7.1.21). Catalysed by thymidine kinase: AB185_18840.
  Deoxyuridine <=> Uracil. Deoxyuridine + Orthophosphate <=> Uracil + 2-Deoxy-D-ribose 1-phosphate (R02484, EC 2.4.2.3, 2.4.2.4). Catalysed by uridine phosphorylase: AB185_06280, AB185_05980; thymidine phosphorylase: AB185_32150.
  dTMP => Thymidine. dTMP + H2O <=> Thymidine + Orthophosphate (R01569, EC 3.1.3.5, 3.1.3.89, 3.1.3.-). Catalysed by 5'-nucleotidase: AB185_27800; 5'/3'-nucleotidase: surE, AB185_32800; 5'-nucleotidase: AB185_13960; 5'-deoxynucleotidase: AB185_15705; pyrimidine 5'-nucleotidase: AB185_32185; 5'-nucleotidase / UDP-sugar diphosphatase: ushA.
  Thymidine => dTMP. ATP + Thymidine <=> ADP + dTMP (R01567, EC 2.7.1.21). Catalysed by thymidine kinase: AB185_18840.
  dTMP => Thymine. dTMP + H2O <=> Thymine + 2-Deoxy-D-ribose 1-phosphate (R12956, EC 3.2.2.10). Catalysed by pyrimidine/purine-5'-nucleotide nucleosidase: AB185_12740.
  Thymidine <=> Thymine + 2-Deoxy-D-ribose 1-phosphate. Thymidine + Orthophosphate <=> Thymine + 2-Deoxy-D-ribose 1-phosphate (R01570, EC 2.4.2.2, 2.4.2.4). Catalysed by thymidine phosphorylase: AB185_32150; purine/pyrimidine-nucleoside phosphorylase: AB185_29850.
  dTTP => dTMP. dTTP + H2O <=> dTMP + Diphosphate (R11323, EC 3.6.1.9, 3.6.1.-). Catalysed by nucleoside triphosphate diphosphatase: mazG (AB185_12810); nucleoside triphosphate pyrophosphatase: AB185_09715.
  Ureidoacrylate => Aminoacrylate + Carbamate. Ureidoacrylate + H2O <=> Aminoacrylate + Carbamate (R09980, EC 3.5.1.110). Catalysed by ureidoacrylate peracid hydrolase: AB185_25135.
  UTP => UMP. UTP + H2O <=> UMP + Diphosphate (R00662, EC 3.6.1.9, 3.6.1.-). Catalysed by nucleoside triphosphate diphosphatase: mazG; nucleoside triphosphate pyrophosphatase: AB185_09715; UTP pyrophosphatase: AB185_10455.
  UTP => dUTP. UTP + Formate <=> dUTP + CO2 + H2O (R11635, EC 1.1.98.6). Catalysed by ribonucleoside-triphosphate reductase (formate): AB185_33345.
  CTP => CMP. CTP + H2O <=> CMP + Diphosphate (R00515, EC 3.6.1.65, 3.6.1.9, 3.6.1.-). Catalysed by nucleoside triphosphate diphosphatase: mazG; nucleoside triphosphate pyrophosphatase: AB185_09715; (d)CTP diphosphatase: AB185_24110.
  CMP => Cytosine. CMP + H2O <=> Cytosine + D-Ribose 5-phosphate (R00510, EC 3.2.2.10). Catalysed by pyrimidine/purine-5'-nucleotide nucleosidase: AB185_12740.
  Cytosine => Uracil. Cytosine + H2O <=> Uracil + Ammonia (R00974, EC 3.5.4.1). Catalysed by cytosine/creatinine deaminase: AB185_28130, AB185_09210.
  Cytosine <=> Cytidine. Cytidine + Orthophosphate <=> Cytosine + alpha-D-Ribose 1-phosphate (R02296, EC 2.4.2.2). Catalysed by purine/pyrimidine-nucleoside phosphorylase: AB185_29850.
  Cytidine => CMP. ATP + Cytidine <=> ADP + CMP (R00513, EC 2.7.1.48). Catalysed by uridine kinase: AB185_16710.
  CMP => Cytidine. CMP + H2O <=> Cytidine + Orthophosphate (R00511, EC 3.1.3.5, 3.1.3.-). Catalysed by 5'-nucleotidase: AB185_27800; 5'/3'-nucleotidase: surE, AB185_32800; pyrimidine 5'-nucleotidase: AB185_32185; 5'-nucleotidase / UDP-sugar diphosphatase: ushA.
  Cytidine => CMP. UTP + Cytidine <=> UDP + CMP (R00516). Catalysed by uridine kinase: AB185_16710.
  CMP <=> CDP. ATP + CMP <=> ADP + CDP (R00512, EC 2.7.4.25). Catalysed by CMP/dCMP kinase: cmk (AB185_26455).
  dCTP => dCMP. dCTP + H2O <=> dCMP + Diphosphate (R01668, EC 3.6.1.65). Catalysed by (d)CTP diphosphatase: AB185_24110.
  dCMP => Deoxycytidine. dCMP + H2O <=> Deoxycytidine + Orthophosphate (R01664, EC 3.1.3.5, 3.1.3.89, 3.1.3.-). Catalysed by 5'-nucleotidase: AB185_27800; 5'/3'-nucleotidase: surE, AB185_32800; 5'-nucleotidase: AB185_13960; 5'-deoxynucleotidase: AB185_15705; pyrimidine 5'-nucleotidase: AB185_32185; 5'-nucleotidase / UDP-sugar diphosphatase: ushA.
  dCMP <=> dCDP. ATP + dCMP <=> ADP + dCDP (R01665, EC 2.7.4.25). Catalysed by CMP/dCMP kinase: cmk.
  2'-Deoxy-5-hydroxymethylcytidine-5'-diphosphate => 2'-Deoxy-5-hydroxymethylcytidine-5'-triphosphate. 2'-Deoxy-5-hydroxymethylcytidine-5'-diphosphate + ATP <=> 2'-Deoxy-5-hydroxymethylcytidine-5'-triphosphate + ADP (R00139, EC 2.7.4.6). Catalysed by nucleoside-diphosphate kinase: AB185_14675.
  Deoxycytidine => Deoxyuridine. Deoxycytidine + H2O <=> Deoxyuridine + Ammonia (R02485, EC 3.5.4.5). Catalysed by cytidine deaminase: AB185_16270.
  dCTP => dUTP. dCTP + H2O <=> dUTP + Ammonia (R02325, EC 3.5.4.13). Catalysed by dCTP deaminase: AB185_16715.
  Cytidine => CMP. GTP + Cytidine <=> GDP + CMP (R00517, EC 2.7.1.48). Catalysed by uridine kinase: AB185_16710.
  Cytidine => CMP. dATP + Cytidine <=> dADP + CMP (R01548). Catalysed by uridine kinase: AB185_16710.
  Cytidine => Uridine. Cytidine + H2O <=> Uridine + Ammonia (R01878, EC 3.5.4.5). Catalysed by cytidine deaminase: AB185_16270.
  Cytidine => CMP. dGTP + Cytidine <=> dGDP + CMP (R02091). Catalysed by uridine kinase: AB185_16710.
  Cytidine => Cytosine. Cytidine + H2O <=> Cytosine + D-Ribose (R02137, EC 3.2.2.8). Catalysed by pyrimidine-specific ribonucleoside hydrolase: rihA; non-specific riboncleoside hydrolase: AB185_31895.
  Cytidine => CMP. dCTP + Cytidine <=> dCDP + CMP (R02371). Catalysed by uridine kinase: AB185_16710.
  Cytidine => CMP. dUTP + Cytidine <=> dUDP + CMP (R02372). Catalysed by uridine kinase: AB185_16710.
  CTP => dCTP. CTP + Formate <=> dCTP + CO2 + H2O (R11636, EC 1.1.98.6). Catalysed by ribonucleoside-triphosphate reductase (formate): AB185_33345.
  5-Methylcytosine => Thymine. 5-Methylcytosine + H2O <=> Thymine + Ammonia (R01411, EC 3.5.4.1). Catalysed by cytosine/creatinine deaminase: AB185_28130, AB185_09210.
  Pseudouridine => Pseudouridine 5'-phosphate. ATP + Pseudouridine <=> ADP + Pseudouridine 5'-phosphate (R03315, EC 2.7.1.83). Catalysed by pseudouridine kinase: AB185_16180.
  2',3'-Cyclic UMP => 3'-UMP. 2',3'-Cyclic UMP + H2O <=> 3'-UMP (R03538, EC 3.1.4.16). Catalysed by 2',3'-cyclic-nucleotide 2'-phosphodiesterase / 3'-nucleotidase: cpdB (AB185_33540).
  3'-UMP => Uridine. 3'-UMP + H2O <=> Uridine + Orthophosphate (R01877, EC 3.1.3.6). Catalysed by 2',3'-cyclic-nucleotide 2'-phosphodiesterase / 3'-nucleotidase: cpdB; 5'/3'-nucleotidase: surE, AB185_32800.
  2',3'-Cyclic CMP => 3'-CMP. 2',3'-Cyclic CMP + H2O <=> 3'-CMP (R03929, EC 3.1.4.16). Catalysed by 2',3'-cyclic-nucleotide 2'-phosphodiesterase / 3'-nucleotidase: cpdB.
  3'-CMP => Cytidine. 3'-CMP + H2O <=> Cytidine + Orthophosphate (R02370, EC 3.1.3.6). Catalysed by 2',3'-cyclic-nucleotide 2'-phosphodiesterase / 3'-nucleotidase: cpdB; 5'/3'-nucleotidase: surE, AB185_32800.

The pathway described above: Pyrimidine metabolism - Klebsiella oxytoca CAV1374
KEGG pathway koc00240
Class: Metabolism > Nucleotide metabolism

[Modules complete in this genome]
  De novo pyrimidine biosynthesis, glutamine (+ PRPP) => UMP (M00051)
  Pyrimidine ribonucleotide biosynthesis, UMP => UDP/UTP,CDP/CTP (M00052)
  Deoxyribonucleotide biosynthesis, ADP/GDP/CDP/UDP => dATP/dGTP/dCTP/dUTP (M00053)
  Pyrimidine deoxyribonucleotide biosynthesis, UDP => dTTP (M00938)
  Pyrimidine degradation, uracil => 3-hydroxypropanoate (M00939)
